superpathway of 5-aminoimidazole ribonucleotide biosynthesis in Fusobacterium mortiferum ATCC 9817
Subsystem of Generated by homology with MetaCyc database (JunGeng/Microbiota-D3), a genome-scale metabolic model of Fusobacterium mortiferum ATCC 9817. It holds 3 reactions and 4 genes.

reaction | equation | compartment | EC | gene rule | PMID
phosphoribosylaminemdashglycine ligase;phosphoribosylglycinamidine synthetase;phosphoribosylglycinamide ligase | 5-phospho-beta-D-ribosylamine + ATP + glycine -> N1-(5-phospho-beta-D-ribosyl)glycinamide + ADP + H+ + phosphate | system | 6.3.4.13 | purN [WP_005887050.1] or purD [WP_005887052.1] | -
phosphoribosylformylglycinamidine cyclo-ligase;phosphoribosylformylglycinamide cyclo-ligase;phosphoribosylaminoimidazole synthetase | 2-(formamido)-N1-(5-phospho-beta-D-ribosyl)acetamidine + ATP -> 5-amino-1-(5-phospho-beta-D-ribosyl)imidazole + ADP + H+ + phosphate | system | 6.3.3.1 | purM [WP_005887049.1] or purN [WP_005887050.1] | -
amidophosphoribosyltransferase;phosphoribosylpyrophosphate amidotransferase | 5-phospho-beta-D-ribosylamine + L-glutamate + diphosphate <-> L-glutamine + 5-phospho-alpha-D-ribose 1-diphosphate + H2O | system | 2.4.2.14 | purF [WP_005887048.1] | -